Primary bile acid biosynthesis in Clostridium ljungdahlii
Subsystem of Clostridium_39 (cgj-tang/MAMBO_MCMC_run), a genome-scale metabolic model of Clostridium ljungdahlii. It holds 6 reactions and 23 genes.
The model file names no subsystems; reactions are grouped by the subsystem or pathway that their identifiers have in BiGG, VMH, KEGG or MetaCyc, so a group may be only a fragment of its pathway.

1. chenodeoxycholoyltaurine amidohydrolase, EC 3.5.1.24, 3.5.1.74
   H2O + Taurochenodeoxycholate ⇌ Taurine + Chenodiol  (cytosol_0)
   Genes: (fig|1538.8.peg.171) or (fig|1538.8.peg.490) or (fig|1538.8.peg.2893) or (fig|1538.8.peg.3686) or (fig|1538.8.peg.540) or (fig|1538.8.peg.1681) or (fig|1538.8.peg.4127) or (fig|1538.8.peg.3698) or (fig|1538.8.peg.1786) or (fig|1538.8.peg.478) or (fig|1538.8.peg.1849) or (fig|1538.8.peg.489) or (fig|1538.8.peg.2484) or (fig|1538.8.peg.3300) or (fig|1538.8.peg.3146) or (fig|1538.8.peg.2953) or (fig|1538.8.peg.3973) or (fig|1538.8.peg.350) or (fig|1538.8.peg.3294) or (fig|1538.8.peg.1858) or (fig|1538.8.peg.3685) or (fig|1538.8.peg.1843)

2. Taurocholate amidohydrolase, EC 3.5.1.24
   H2O + Taurocholate ⇌ Taurine + Cholate  (cytosol_0)
   Genes: (fig|1538.8.peg.2953) or (fig|1538.8.peg.3146) or (fig|1538.8.peg.3300) or (fig|1538.8.peg.350) or (fig|1538.8.peg.3973) or (fig|1538.8.peg.3294) or (fig|1538.8.peg.3685) or (fig|1538.8.peg.1858) or (fig|1538.8.peg.1843) or (fig|1538.8.peg.2893) or (fig|1538.8.peg.490) or (fig|1538.8.peg.171) or (fig|1538.8.peg.1681) or (fig|1538.8.peg.540) or (fig|1538.8.peg.3698) or (fig|1538.8.peg.4127) or (fig|1538.8.peg.478) or (fig|1538.8.peg.1786) or (fig|1538.8.peg.3686) or (fig|1538.8.peg.489) or (fig|1538.8.peg.1849) or (fig|1538.8.peg.2484)

3. Glycocholate amidohydrolase, EC 3.5.1.24
   H2O + Glycocholate ⇌ Glycine + Cholate  (cytosol_0)
   Genes: (fig|1538.8.peg.2893) or (fig|1538.8.peg.490) or (fig|1538.8.peg.171) or (fig|1538.8.peg.478) or (fig|1538.8.peg.1786) or (fig|1538.8.peg.540) or (fig|1538.8.peg.3698) or (fig|1538.8.peg.1681) or (fig|1538.8.peg.4127) or (fig|1538.8.peg.3686) or (fig|1538.8.peg.489) or (fig|1538.8.peg.1849) or (fig|1538.8.peg.2484) or (fig|1538.8.peg.2953) or (fig|1538.8.peg.3300) or (fig|1538.8.peg.3146) or (fig|1538.8.peg.3973) or (fig|1538.8.peg.350) or (fig|1538.8.peg.3294) or (fig|1538.8.peg.3685) or (fig|1538.8.peg.1858) or (fig|1538.8.peg.1843)

4. Glycochenodeoxycholate amidohydrolase, EC 3.5.1.24
   H2O + Glycochenodeoxycholate ⇌ Glycine + Chenodiol  (cytosol_0)
   Genes: (fig|1538.8.peg.490) or (fig|1538.8.peg.2893) or (fig|1538.8.peg.171) or (fig|1538.8.peg.1786) or (fig|1538.8.peg.478) or (fig|1538.8.peg.1681) or (fig|1538.8.peg.540) or (fig|1538.8.peg.3698) or (fig|1538.8.peg.4127) or (fig|1538.8.peg.3686) or (fig|1538.8.peg.489) or (fig|1538.8.peg.1849) or (fig|1538.8.peg.2484) or (fig|1538.8.peg.2953) or (fig|1538.8.peg.3300) or (fig|1538.8.peg.3146) or (fig|1538.8.peg.3973) or (fig|1538.8.peg.350) or (fig|1538.8.peg.3294) or (fig|1538.8.peg.3685) or (fig|1538.8.peg.1858) or (fig|1538.8.peg.1843)

5. 3alpha 7alpha 12alpha trihydroxy 5beta cholanoyl CoA propanoyl CoA C acyltransferase, EC 2.3.1.176
   Propionyl-CoA + Choloyl-CoA ⇌ CoA + 3alpha,7alpha,12alpha-Trihydroxy-5beta-24-oxocholestanoyl-CoA  (cytosol_0)
   Genes: fig|1538.8.peg.2465

6. Propanoyl-CoA:acetyl-CoA C-acyltransferase, EC 2.3.1.176
   Propionyl-CoA + Chenodeoxycholoyl-CoA ⇌ CoA + 3alpha,7alpha-Dihydroxy-5beta-24-oxocholestanoyl-CoA  (cytosol_0)
   Genes: fig|1538.8.peg.2465